One subsystem of 2702.482 (emmamglass/bacterialvaginosis_interactions), a genome-scale metabolic model of Gardnerella vaginalis: 4 reactions and 11 genes.
The model file names no subsystems; reactions are grouped by the subsystem or pathway that their identifiers have in BiGG, VMH, KEGG or MetaCyc, so a group may be only a fragment of its pathway.
Identifiers like gak:X907_0578 are KEGG genes, often of other species, which seem to stand in for this genome's matching genes.

1. ATP:selenate adenylyltransferase, EC 2.7.7.4
   Selenate + ATP <=> PPi + Adenylylselenate  (cytosol)
   Genes: gak:X907_0578 or azt:TSH58p_03810 or abq:ABAZ39_06030 or pmob:HG718_01310 or rpe:RPE_1761

2. Hydrogen selenide:NADP+ oxidoreductase, EC 1.8.1.-, 1.8.1.9
   Selenite + 3 NADPH + 4 H+ <=> 3 H2O + 3 NADP + Selenide  (cytosol)
   Genes: sfu:Sfum_3874 or ffa:FFWV33_10370 or gva:HMPREF0424_0054 or myv:G155_14230

3. methaneselenol:NADP+ oxidoreductase, EC 1.8.1.9
   Methylselenic acid + 2 NADPH + 3 H+ <=> Methaneselenol + 2 H2O + 2 NADP  (cytosol)
   Genes: sfu:Sfum_3874 or ffa:FFWV33_10370 or gva:HMPREF0424_0054 or myv:G155_14230

4. 5-methyltetrahydropteroyltri-L-glutamate:L-selenohomocysteine Se-methyltransferase, EC 2.1.1.13, 2.1.1.14
   Selenohomocysteine + 5-Methyltetrahydropteroyltri-L-glutamate <=> Selenomethionine + Tetrahydropteroyltri-L-glutamate  (cytosol)
   Genes: gva:HMPREF0424_0934 or daa:AKL17_2636

Subsystem: Selenocompound metabolism